Energy Metabolism in Lactobacillus brevis ATCC 367
Subsystem of EMBL GEMs Lactobacillus brevis ATCC 367, a genome-scale metabolic model of Lactobacillus brevis ATCC 367. It holds 3 reactions and 2 genes.
The model file names no subsystems; reactions are grouped by the subsystem or pathway that their identifiers have in BiGG, VMH, KEGG or MetaCyc, so a group may be only a fragment of its pathway.

1. Menaquinone:FAD oxidoreductase
   FADH2 + Menaquinone 8 => FAD + Menaquinol 8  (cytosol)

2. Quinon:iron(III) oxidoreductase
   2 Fe3+ [extracellular space] + Ubiquinol [cytosol] => 2 Fe2+ [extracellular space] + 2 H+ [extracellular space] + Ubiquinone [cytosol]

3. NAD:FAD oxidoreductase
   FADH2 + 2 NAD+ + Ferredoxin (reduced form 4:2) <=> FAD + 2 NADH + Ferredoxin (oxidized form 4:2)  (cytosol)
   Genes: WP_011668591.1 and WP_011668592.1